MYb375 (Mvgnu/glyclact): Phenylalanine, tyrosine and tryptophan biosynthesis
Organism: an organism or community that the file does not name
3 reactions and 2 genes.
The model file names no subsystems; reactions are grouped by the subsystem or pathway that their identifiers have in BiGG, VMH, KEGG or MetaCyc, so a group may be only a fragment of its pathway.

- Chorismate + Ammonium → Anthranilate + H2O + H+ + Pyruvate in the cytosol. Anthranilate synthase 2 (EC 4.1.3.27), encoded by NOEGBLFC_00067.
- Pyrroloquinoline-quinone + Shikimate ⇌ 3-Dehydroshikimate + Reduced pyrroloquinoline-quinone in the cytosol. QSDH, encoded by NOEGBLFC_04392.
- Pyrroloquinoline-quinone + Quinate ⇌ 3-Dehydroquinate + Reduced pyrroloquinoline-quinone in the cytosol. Quinate dehydrogenase  pyrroloquinoline quinone (EC 1.1.5.8, 1.1.99.25), encoded by NOEGBLFC_04392.

Genes: NOEGBLFC_00067, NOEGBLFC_04392